One subsystem of SRR9275445.asm1 (Gibbons-Lab/2021_microbiome_course_data), a genome-scale metabolic model of an organism or community that the file does not name: 5 reactions and 2 genes.
The model file names no subsystems; reactions are grouped by the subsystem or pathway that their identifiers have in BiGG, VMH, KEGG or MetaCyc, so a group may be only a fragment of its pathway.

reaction | equation | compartment | EC | gene rule | PMID
Benzyl alcohol dehydrogenase | Benzyl alcohol + NAD+ <-> Benzaldehyde + H+ + NADH | cytosol | 1.1.1.1, 1.1.1.21, 1.1.1.90 | k141_33_2 | -
Benzaldehyde dehydrogenase | Benzaldehyde + H2O + NAD+ <-> Benzoate + 2 H+ + NADH | cytosol | 1.2.1.28, 1.2.1.29 | - | -
Succinyl:benzoate CoA transferase | Benzoate + 4 H+ + Succinyl-CoA <-> Benzoyl-CoA + Succinate | cytosol | - | - | -
Benzoylsuccinyl-CoA thiolase | CoA + 4 H+ + O-Succinylbenzoyl-CoA <-> Benzoyl-CoA + Succinyl-CoA | cytosol | - | - | -
2-[hydroxy(phenyl)methyl]-succinyl-CoA dehydrogenase | (Hydroxymethylphenyl)succinyl-CoA + NAD+ <-> H+ + NADH + O-Succinylbenzoyl-CoA | cytosol | - | k141_58_27 | -

Genes: k141_33_2, k141_58_27

Subsystem: Aromatic Compound degradation